Fatty acid elongation in Bacteroides thetaiotaomicron VPI-5482
Subsystem of iexGF_MM_BT (opencobra/cobratoolbox), a genome-scale metabolic model of Bacteroides thetaiotaomicron VPI-5482. It holds 25 reactions and 5 genes.

- MMo2 + MMh + MMnadh + MMlnlncacoa => 2 MMh2o + MMnad + MMstrdnccoa in the cytosol. fatty acyl-CoA desaturase (n-C18:2CoA -> n-C18:3CoA), encoded by 56473.1.
- MMo2 + 5 MMh + 4 MMnadph + MMmalcoa + MMstrdnccoa => 3 MMh2o + 4 MMnadp + MMco2 + MMcoa + MMeicostetcoa in the cytosol. fatty-acyl-CoA elongation (n-C20:4CoA), encoded by 83603.1.
- MMo2 + MMh + MMnadh + MMeicostetcoa => 2 MMh2o + MMnad + MMtmndnccoa in the cytosol. fatty acyl-CoA desaturase (n-C20:4CoA -> n-C20:5CoA), encoded by 76267.1.
- MMo2 + 5 MMh + 4 MMnadph + MMmalcoa + MMtmndnccoa => 3 MMh2o + 4 MMnadp + MMco2 + MMcoa + MMclpndcoa in the cytosol. fatty-acyl-CoA elongation (n-C20:5CoA), encoded by 83603.1.
- MMo2 + MMh + MMnadh + MMlnlccoa => 2 MMh2o + MMnad + MMlnlncgcoa in the cytosol. fatty acyl-CoA desaturase (n-C18:2CoA -> n-C18:3CoA), encoded by 56473.1.
- MMo2 + 5 MMh + 4 MMnadph + MMmalcoa + MMlnlncgcoa => 3 MMh2o + 4 MMnadp + MMco2 + MMcoa + MMdlnlcgcoa in the cytosol. fatty-acyl-CoA elongation (n-C18:3CoA), encoded by 83603.1.
- MMo2 + MMh + MMnadh + MMdlnlcgcoa => 2 MMh2o + MMnad + MMarachdcoa in the cytosol. fatty acyl-CoA desaturase (n-C20:3CoA -> n-C20:4CoA), encoded by 76267.1.
- MMo2 + 5 MMh + 4 MMnadph + MMmalcoa + MMarachdcoa => 3 MMh2o + 4 MMnadp + MMco2 + MMcoa + MMadrncoa in the cytosol. fatty-acyl-CoA elongation (n-C20:4CoA), encoded by 83603.1.
- MMh + MMnadh + MMo2 + MMadrncoa => MMnad + 2 MMh2o + MMdcsptn1coa in the compartment x. fatty acyl-CoA desaturase (n-C22:4CoA -> n-C22:5CoA), no gene assigned.
- MMh + MMnadh + MMo2 + MMclpndcoa => MMnad + 2 MMh2o + MMc226coa in the compartment x. fatty acyl-CoA desaturase (n-C22:5CoA -> n-C22:6CoA), no gene assigned.
- MMo2 + MMh + MMnadh + MMtetpent3coa => 2 MMh2o + MMnad + MMtethex3coa in the cytosol. fatty acyl-CoA desaturase (n-C24:5CoA -> n-C24:6CoA), encoded by 56473.1.
- 9 MMh + 6 MMnadph + MMaccoa + 3 MMmalcoa => 3 MMh2o + 6 MMnadp + 3 MMco2 + 3 MMcoa + MMoccoa in the cytosol. fatty acyl-CoA synthase (n-C8:0CoA), lumped reaction, encoded by 14104.1.
- 3 MMh + 2 MMnadph + MMmalcoa + MMoccoa => MMh2o + 2 MMnadp + MMco2 + MMcoa + MMdcacoa in the cytosol. fatty acyl-CoA synthase (n-C10:0CoA), encoded by 14104.1.
- 3 MMh + 2 MMnadph + MMmalcoa + MMdcacoa => MMh2o + 2 MMnadp + MMco2 + MMcoa + MMddcacoa in the cytosol. fatty-acyl-CoA synthase (n-C12:0CoA), encoded by 14104.1.
- 3 MMh + 2 MMnadph + MMmalcoa + MMddcacoa => MMh2o + 2 MMnadp + MMco2 + MMcoa + MMtdcoa in the cytosol. fatty-acyl-CoA synthase (n-C14:0CoA), encoded by 14104.1.
- 3 MMh + 2 MMnadph + MMmalcoa + MMtdcoa => MMh2o + 2 MMnadp + MMco2 + MMcoa + MMpmtcoa in the cytosol. fatty-acyl-CoA synthase (n-C16:0CoA), encoded by 14104.1.
- MMo2 + MMh + MMnadh + MMpmtcoa => 2 MMh2o + MMnad + MMhdcoa in the cytosol. palmitoyl-CoA desaturase (n-C16:0CoA -> n-C16:1CoA), encoded by 20249.1.
- 3 MMh + 2 MMnadph + MMmalcoa + MMpmtcoa => MMh2o + 2 MMnadp + MMco2 + MMcoa + MMstcoa in the cytosol. fatty-acyl-CoA synthase (n-C18:0CoA), encoded by 14104.1.
- MMo2 + MMh + MMnadh + MMstcoa => 2 MMh2o + MMnad + MModecoa in the cytosol. stearoyl-CoA desaturase (n-C18:0CoA -> n-C18:1CoA), encoded by 20249.1.
- MMo2 + MMh + MMnadh + MModecoa => 2 MMh2o + MMnad + MMlneldccoa in the cytosol. fatty acyl-CoA desaturase (n-C18:1CoA -> n-C18:2CoA), encoded by 56473.1.
- MMo2 + MMh + MMnadh + MMstcoa => 2 MMh2o + MMnad + MMvacccoa in the cytosol. stearoyl-CoA desaturase (n-C18:0CoA -> n-C18:1CoA), encoded by 20249.1.
- MMo2 + MMh + MMnadh + MMvacccoa => 2 MMh2o + MMnad + MMlneldccoa in the cytosol. fatty acyl-CoA desaturase (n-C18:1CoA -> n-C18:2CoA), encoded by 56473.1.
- MMo2 + MMh + MMnadh + MMstcoa => 2 MMh2o + MMnad + MMod2coa in the cytosol. stearoyl-CoA desaturase (n-C18:0CoA -> n-C18:1CoA), encoded by 20249.1.
- MMo2 + MMh + MMnadh + MMod2coa => 2 MMh2o + MMnad + MMlneldccoa in the cytosol. fatty acyl-CoA desaturase (n-C18:1CoA -> n-C18:2CoA), encoded by 56473.1.
- 20 MMh + 14 MMnadph + MMaccoa + 7 MMmalcoa => 6 MMh2o + 14 MMnadp + 7 MMco2 + 8 MMcoa + MMhdca in the cytosol. b-ketoacyl synthetase (palmitate, n-C16:0), encoded by 14104.1.

Genes: 20249.1, 56473.1, 76267.1, 83603.1, 14104.1